AGORA2 Pseudomonas aeruginosa PABL056: Methane metabolism
Organism: Pseudomonas aeruginosa PABL056
4 reactions and 2 genes.
Reactions are grouped by the subsystem they have in other AGORA2 strains.

1. alpha,beta-Dihydroxyethyl-TPP:formaldehyde glycolaldehydetransferase (FALDGAT)
   alpha,beta-Dihydroxyethyl-ThDP + formaldehyde <=> glycerone + H+ + Thiamine diphosphate  (cytoplasm)
   Genes: WP_003102816.1

2. D-Xylulose-5-phosphate:formaldehyde glycolaldehydetransferase (X5PGAT)
   formaldehyde + D-xylulose 5-phosphate(2-) <=> glycerone + Glyceraldehyde 3-phosphate  (cytoplasm)
   Genes: WP_003102816.1

3. formaldehyde dehydrogenase (FALDH2), EC 1.1.1, 1.1.1.284
   hydroxymethylglutathione + NAD+ <=> S-formylglutathionate(1-) + H+ + NADH  (cytoplasm)
   Genes: B476_RS0104195

4. S-(hydroxymethyl)glutathione:NADP+ oxidoreductase (SHMGTyOX), EC 1.1.1.284
   S-(hydroxymethyl)glutathione(1-) + NADP+ <=> S-formylglutathionate(1-) + H+ + NADPH  (cytoplasm)
   Genes: B476_RS0104195

Genes: WP_003102816.1, B476_RS0104195